Cardiolipin Biosynthesis CL(20:2(11Z,14Z)/16:0/20:4(5Z,8Z,11Z,14Z)/18:1(9Z)) (SMP0220740)

Organism: Homo sapiens
Category: Metabolite Pathway / Metabolic

Reactions among these elements:
1. Dihydroxyacetone phosphate + NADH => Glycerol 3-phosphate + NAD; catalyst: Glycerol-3-phosphate dehydrogenase [NAD(+)], cytoplasmic (GPD1)
2. Eicosadienoyl-CoA + Glycerol 3-phosphate => Coenzyme A + LysoPA(20:2(11Z,14Z)/0:0); catalyst: Glycerol-3-phosphate acyltransferase (GPAM)

Proteins:
Glycerol-3-phosphate dehydrogenase [NAD(+)], cytoplasmic (GPD1, P21695); 1-Acyl-sn-glycerol-3-phosphate acyltransferase epsilon (AGPAT5, Q9NUQ2); Phosphatidate cytidylyltransferase 2 (CDS2, O95674); CDP-diacylglycerol--glycerol-3-phosphate 3-phosphatidyltransferase, mitochondrial (PGS1, Q32NB8); Phosphatidylglycerophosphatase and protein-tyrosine phosphatase 1 (PTPMT1, Q8WUK0); Cardiolipin synthase (CRLS1, Q9UJA2); Glycerol-3-phosphate acyltransferase

Genes in the diagram:
GPAM

Metabolites:
CDP-DG(20:4(5Z,8Z,11Z,14Z)/18:1(9Z)); Coenzyme A; Cytidine monophosphate; Cytidine triphosphate; Dihydroxyacetone phosphate; Eicosadienoyl-CoA; Glycerol 3-phosphate; Hydrogen Ion; LysoPA(20:2(11Z,14Z)/0:0); NAD; NADH; PA(20:2(11Z,14Z)/16:0); PG(16:0/16:0); Phosphate; Pyrophosphate; Water

Description:
Cardiolipin (CL) is an important component of the inner mitochondrial membrane where it constitutes about 20% of the total lipid composition. It is essential for the optimal function of numerous enzymes that are involved in mitochondrial energy metabolism (Wikipedia). Cardiolipin biosynthesis occurs mainly in the mitochondria, but there also exists an alternative synthesis route for CDP-diacylglycerol that takes place in the endoplasmic reticulum. This second route may supplement this pathway. All membrane-localized enzymes are coloured dark green in the image. First, dihydroxyacetone phosphate (or glycerone phosphate) from glycolysis is used by the cytosolic enzyme glycerol-3-phosphate dehydrogenase [NAD(+)] to synthesize sn-glycerol 3-phosphate. Second, the mitochondrial outer membrane enzyme glycerol-3-phosphate acyltransferase esterifies an acyl-group to the sn-1 position of sn-glycerol 3-phosphate to form 1-acyl-sn-glycerol 3-phosphate (lysophosphatidic acid or LPA). Third, the enzyme 1-acyl-sn-glycerol-3-phosphate acyltransferase converts LPA into phosphatidic acid (PA or 1,2-diacyl-sn-glycerol 3-phosphate) by esterifying an acyl-group to the sn-2 position of the glycerol backbone. PA is then transferred to the inner mitochondrial membrane to continue cardiolipin synthesis. Fourth, magnesium-dependent phosphatidate cytidylyltransferase catalyzes the conversion of PA into CDP-diacylglycerol. Fifth, CDP-diacylglycerol--glycerol-3-phosphate 3-phosphatidyltransferase synthesizes phosphatidylglycerophosphate (PGP). Sixth, phosphatidylglycerophosphatase and protein-tyrosine phosphatase dephosphorylates PGP to form phosphatidylglycerol (PG). Last, cardiolipin synthase catalyzes the synthesis of cardiolipin by transferring a phosphatidyl group from a second CDP-diacylglycerol to PG. It requires a divalent metal cation cofactor.

References:
PMID 16678169, PMID 21173190, PMID 22409430, PMID 16460752, PMID 24549054, PMID 7772607, PMID 14702039, PMID 17974005